Methionine and cysteine metabolism in Sutterella parvirubra YIT 11816
Subsystem of AGORA 1.03 Sutterella parvirubra YIT 11816, a genome-scale metabolic model of Sutterella parvirubra YIT 11816. It holds 10 reactions and 5 genes.

1. ribosylhomocysteinase (RHC)
   H2O + S-Ribosyl-L-homocysteine => L-homocysteine + D-ribose  (cytosol)

2. Adenosylhomocysteinase (AHC)
   S-Adenosyl-L-homocysteine + H2O <=> Adenosine + L-homocysteine  (cytosol)
   Genes: g.27712.CDS.1845

3. Cystathionine Beta-Synthase (CYSTS), EC 4.2.1.22
   L-homocysteine + L-serine => L-cystathionine + H2O  (cytosol)

4. Cystathionine G-Lyase (CYSTGL), EC 4.4.1.1
   L-cystathionine + H2O => 2-Oxobutanoate + L-cysteine + Ammonium  (cytosol)

5. homocysteine S-methyltransferase (HCYSMT), EC 2.1.1, 2.1.1.10
   S-Adenosyl-L-methionine + L-homocysteine => S-Adenosyl-L-homocysteine + H+ + L-methionine  (cytosol)
   Genes: g.27712.CDS.1164

6. Methionine Adenosyltransferase (METAT), EC 2.5.1.6
   ATP + H2O + L-methionine => S-Adenosyl-L-methionine + phosphate + Diphosphate  (cytosol)
   Genes: g.27712.CDS.1206

7. Homocysteine Methyltransferase (HCYSMT2), EC 2.1.1.10
   L-homocysteine + S-Methyl-L-methionine => H+ + 2 L-methionine  (cytosol)
   Genes: g.27712.CDS.1164

8. S-ribosylhomocysteine cleavage enzyme (RHCCE), EC 4.4.1.21
   S-Ribosyl-L-homocysteine => 4,5-dihydroxy-2,3-pentanedione + L-homocysteine  (cytosol)

9. Serine acetyltransferase (EC 2.3.1.30) (SERATi)
   Acetyl-CoA + L-serine => O-Acetyl-L-serine + CoA  (cytosol)
   Genes: g.27712.CDS.1073

10. L-Serine Ammonia-Lyase Ec:4.3.1.17 (r0060)
   L-serine => Ammonium + pyruvate  (cytosol)
   Genes: g.27712.CDS.1017

Genes: g.27712.CDS.1845, g.27712.CDS.1164, g.27712.CDS.1206, g.27712.CDS.1073, g.27712.CDS.1017